One subsystem of Arnold2014_WT_Cntl_Loopless_Cyclic_D0 (HAHerrmann/FluxSamplingCol0Fum2), a genome-scale metabolic model of Arabidopsis thaliana: 3 reactions and 6 genes.

reaction | equation | compartment | EC | gene rule | PMID
PGA dehydrogenase | 3-Phosphoglycerate + NAD+ ⇌ H+, proton + 3-Phosphohydroxypyruvate + NADH | chloroplast | 1.1.1.95 | AT3G19480 or EDA9 or PGDH | -
PSer aminotransferase | Glutamate + 3-Phosphohydroxypyruvate → alpha-Ketoglutarate, 2-Oxoglutarate + O-Phosphoserine | chloroplast | 2.6.1.52 | PSAT or AT2G17630 | -
PSer phosphatase | H2O, water + O-Phosphoserine → Serine + Orthophosphate | chloroplast | 3.1.3.3 | PSP | -

Genes: AT3G19480, EDA9, PGDH, PSAT, AT2G17630, PSP

Subsystem: serine synthesis